Isoquinoline alkaloid biosynthesis in Bacillus cereus VDM053
Subsystem of AGORA2 Bacillus cereus VDM053, a genome-scale metabolic model of Bacillus cereus VDM053, version 2.01. It holds 3 reactions and 3 genes.

1. S-Adenosyl-L-methionine:unsaturated-phospholipid methyltransferase
   S-Adenosyl-L-methionine + Phospholipid olefinic fatty acid ⇌ S-Adenosyl-L-homocysteine + H+ + Phospholipid methylene fatty acid  (cytosol)
   Genes: IKQ_RS08790

2. S-Adenosyl-L-methionine: Avermectin B2a aglycone methyltransferase
   Avermectin B2a aglycone + S-Adenosyl-L-methionine ⇌ S-Adenosyl-L-homocysteine + Avermectin A2a aglycone + H+  (cytosol)
   Genes: IKQ_RS07280 or WP_000428762.1

3. S-adenosyl-L-homocysteine:Norgalanthamine N-methyltransferase
   S-Adenosyl-L-methionine + Epinorgalanthamine ⇌ S-Adenosyl-L-homocysteine + Galanthamine + H+  (cytosol)
   Genes: IKQ_RS07280 or WP_000428762.1